One subsystem of C. aerofaciens H1 (complicatedZ/CGP), a genome-scale metabolic model of an organism or community that the file does not name: 6 reactions and 4 genes.
The model file names no subsystems; reactions are grouped by the subsystem or pathway that their identifiers have in BiGG, VMH, KEGG or MetaCyc, so a group may be only a fragment of its pathway.

1. 3-oxo-glutaryl-[acp] methyl ester synthase
   Malonyl-acyl-carrierprotein- + Malonyl-acp-methyl-ester <-> CO2 + ACP + 3-Ketoglutaryl-ACP-methyl-ester  (cytosol)
   Genes: AGJKEOFB_00606

2. 3-oxo-glutaryl-[acp] methyl ester reductase, EC 1.1.1.100
   NADPH + H+ + 3-Ketoglutaryl-ACP-methyl-ester <-> NADP + 3-Hydroxyglutaryl-ACP-methyl-ester  (cytosol)
   Genes: AGJKEOFB_00605

3. RXN-11477, EC 4.2.1.59
   3-Hydroxyglutaryl-ACP-methyl-ester -> H2O + Enoylglutaryl-ACP-methyl-esters  (cytosol)
   Genes: AGJKEOFB_00608

4. 3-oxo-pimeloyl-[acp] methyl ester reductase, EC 1.1.1.100
   NADPH + H+ + 3-Ketopimeloyl-ACP-methyl-esters <-> NADP + 3-hydroxypimeloyl-ACP-methyl-esters  (cytosol)
   Genes: AGJKEOFB_00605

5. RXN-11481, EC 4.2.1.59
   3-hydroxypimeloyl-ACP-methyl-esters -> H2O + Enoylpimeloyl-ACP-methyl-esters  (cytosol)
   Genes: AGJKEOFB_00608

6. RXN-11482, EC 1.3.1.10
   NADPH + H+ + Enoylpimeloyl-ACP-methyl-esters <-> NADP + O-[S-(6-methoxycarbonylhexanoyl)pantetheine-4'-phosphoryl]-L-serine(1-) residue  (cytosol)
   Genes: AGJKEOFB_00603

Subsystem: biotin biosynthesis I